Pathway: Biosynthesis of secondary metabolites - Tsukamurella paurometabola (part 3 of 3)
KEGG pathway tpr01110
Organism: Tsukamurella paurometabola (Prokaryotes > Bacteria > Actinomycetota > Tsukamurella)
Genes are placed on KEGG's reference pathway by orthology. The organism may not use every step.

[Further reactions]
* sn-Glycerol 3-phosphate <=> Glycerone phosphate. sn-Glycerol 3-phosphate + NAD+ <=> Glycerone phosphate + NADH + H+ (R00842, EC 1.1.1.94). Catalysed by glycerol-3-phosphate dehydrogenase (NAD(P)+): Tpau_2842.
* sn-Glycerol 3-phosphate <=> Glycerone phosphate. sn-Glycerol 3-phosphate + NADP+ <=> Glycerone phosphate + NADPH + H+ (R00844, EC 1.1.1.94). Catalysed by glycerol-3-phosphate dehydrogenase (NAD(P)+): Tpau_2842.
* sn-Glycerol 3-phosphate <=> Glycerone phosphate. sn-Glycerol 3-phosphate + FAD <=> Glycerone phosphate + FADH2 (R00848, EC 1.1.5.3). Catalysed by glycerol-3-phosphate dehydrogenase: Tpau_1006, Tpau_1956.
* D-Ribulose 5-phosphate <=> D-Xylulose 5-phosphate (R01529, EC 5.1.3.1). Catalysed by ribulose-phosphate 3-epimerase: Tpau_2564.
* 2-Polyprenyl-6-methoxy-1,4-benzoquinone <=> 2-Polyprenyl-3-methyl-6-methoxy-1,4-benzoquinone. 2-Polyprenyl-6-methoxy-1,4-benzoquinone + S-Adenosyl-L-methionine <=> 2-Polyprenyl-3-methyl-6-methoxy-1,4-benzoquinone + S-Adenosyl-L-homocysteine (R08774). Catalysed by demethylmenaquinone methyltransferase / 2-methoxy-6-polyprenyl-1,4-benzoquinol methylase: Tpau_0732.
* D-Fructose 6-phosphate <=> D-Fructose 1,6-bisphosphate. ATP + D-Fructose 6-phosphate <=> ADP + D-Fructose 1,6-bisphosphate (R00756, EC 2.7.1.11). Catalysed by ATP-dependent phosphofructokinase / diphosphate-dependent phosphofructokinase: Tpau_2871.
* D-Fructose 1,6-bisphosphate <=> Glycerone phosphate + D-Glyceraldehyde 3-phosphate (R01068, EC 4.1.2.13). Catalysed by fructose-bisphosphate aldolase, class II: Tpau_0511.
* D-Glyceraldehyde 3-phosphate <=> Glycerone phosphate (R01015, EC 5.3.1.1). Catalysed by triosephosphate isomerase (TIM): Tpau_2538.
* D-Glyceraldehyde 3-phosphate <=> 3-Phospho-D-glyceroyl phosphate. D-Glyceraldehyde 3-phosphate + Orthophosphate + NAD+ <=> 3-Phospho-D-glyceroyl phosphate + NADH + H+ (R01061, EC 1.2.1.12). Catalysed by glyceraldehyde 3-phosphate dehydrogenase (phosphorylating): Tpau_2540.
* D-Glyceraldehyde 3-phosphate + D-Fructose 6-phosphate <=> D-Erythrose 4-phosphate + D-Xylulose 5-phosphate. D-Fructose 6-phosphate + D-Glyceraldehyde 3-phosphate <=> D-Erythrose 4-phosphate + D-Xylulose 5-phosphate (R01067, EC 2.2.1.1). Catalysed by transketolase: Tpau_2522, Tpau_3949, Tpau_3950.
* D-Glyceraldehyde 3-phosphate + Sedoheptulose 7-phosphate <=> D-Xylulose 5-phosphate + D-Ribose 5-phosphate. Sedoheptulose 7-phosphate + D-Glyceraldehyde 3-phosphate <=> D-Ribose 5-phosphate + D-Xylulose 5-phosphate (R01641, EC 2.2.1.1). Catalysed by transketolase: Tpau_2522, Tpau_3949, Tpau_3950.
* D-Ribose 5-phosphate <=> 5-Phospho-alpha-D-ribose 1-diphosphate. ATP + D-Ribose 5-phosphate <=> AMP + 5-Phospho-alpha-D-ribose 1-diphosphate (R01049, EC 2.7.6.1). Catalysed by ribose-phosphate pyrophosphokinase: Tpau_3195.
* D-Ribose 5-phosphate <=> D-Ribulose 5-phosphate (R01056, EC 5.3.1.6). Catalysed by ribose 5-phosphate isomerase B: Tpau_1401.
* D-Glyceraldehyde 3-phosphate + Sedoheptulose 7-phosphate <=> D-Erythrose 4-phosphate + D-Fructose 6-phosphate. Sedoheptulose 7-phosphate + D-Glyceraldehyde 3-phosphate <=> D-Erythrose 4-phosphate + D-Fructose 6-phosphate (R08575, EC 2.2.1.2). Catalysed by transaldolase: Tpau_2523.
* D-Fructose 6-phosphate <=> D-Fructose 1,6-bisphosphate. D-Fructose 1,6-bisphosphate + H2O <=> D-Fructose 6-phosphate + Orthophosphate (R00762, EC 3.1.3.11). Catalysed by fructose-1,6-bisphosphatase II: Tpau_3119.
* D-Fructose 6-phosphate <=> D-Fructose 1,6-bisphosphate. Diphosphate + D-Fructose 6-phosphate <=> Orthophosphate + D-Fructose 1,6-bisphosphate (R00764, EC 2.7.1.90). Catalysed by ATP-dependent phosphofructokinase / diphosphate-dependent phosphofructokinase: Tpau_2871.
* L-2-Aminoadipate <=> 2-Oxoadipate. L-2-Aminoadipate + 2-Oxoglutarate <=> 2-Oxoadipate + L-Glutamate (R01939, EC 2.6.1.39). Catalysed by 2-aminoadipate transaminase: Tpau_0992.
* 2-Oxoadipate <=> Glutaryl-CoA. 2-Oxoadipate + CoA + NAD+ <=> Glutaryl-CoA + CO2 + NADH + H+ (R01933, EC 1.2.1.-). Catalysed by dihydrolipoyl dehydrogenase: Tpau_3674.
* Glutaryl-CoA <=> Crotonoyl-CoA. Glutaryl-CoA + Electron-transferring flavoprotein <=> Crotonoyl-CoA + Reduced electron-transferring flavoprotein + CO2 (R02488, EC 1.3.8.6). Catalysed by glutaryl-CoA dehydrogenase: Tpau_1329, Tpau_3043.
* Cephalosporin C <=> (7R)-7-(5-Carboxy-5-oxopentanoyl)aminocephalosporinate. Cephalosporin C + H2O + Oxygen <=> (7R)-7-(5-Carboxy-5-oxopentanoyl)aminocephalosporinate + Ammonia + Hydrogen peroxide (R07400, EC 1.4.3.3). Catalysed by D-amino-acid oxidase: Tpau_3499.
* Indole <=> L-Tryptophan. L-Serine + Indole <=> L-Tryptophan + H2O (R00674, EC 4.2.1.20). Catalysed by tryptophan synthase alpha chain: Tpau_2055; tryptophan synthase beta chain: Tpau_2054.
* Urea <=> Urea-1-carboxylate. ATP + Urea + HCO3- <=> ADP + Orthophosphate + Urea-1-carboxylate (R00774, EC 6.3.4.6). Catalysed by urea/guanidine carboxylase: Tpau_1594.
* Urea-1-carboxylate <=> CO2. Urea-1-carboxylate + H2O <=> 2 CO2 + 2 Ammonia (R00005, EC 3.5.1.54). Catalysed by allophanate hydrolase: Tpau_1595.
* Agmatine <=> N-Carbamoylputrescine. Agmatine + H2O <=> N-Carbamoylputrescine + Ammonia (R01416, EC 3.5.3.12). Catalysed by agmatine deiminase: Tpau_0172, Tpau_0681.
* Propanoyl-CoA <=> (S)-Methylmalonyl-CoA. ATP + Propanoyl-CoA + HCO3- <=> ADP + Orthophosphate + (S)-Methylmalonyl-CoA (R01859, EC 6.4.1.3). Catalysed by acetyl-CoA/propionyl-CoA/long-chain acyl-CoA carboxylase, biotin carboxylase, biotin carboxyl carrier protein: Tpau_1031; propionyl-CoA/long-chain acyl-CoA carboxylase carboxyl transferase subunit: Tpau_1043; acyl-CoA carboxylase epsilon subunit: Tpau_1042.
* Prephenate <=> 3-(4-Hydroxyphenyl)pyruvate. Prephenate + NAD+ <=> 3-(4-Hydroxyphenyl)pyruvate + CO2 + NADH + H+ (R01728, EC 1.3.1.12). Catalysed by prephenate dehydrogenase: Tpau_4050.
* Isocitrate <=> Oxalosuccinate. Isocitrate + NADP+ <=> Oxalosuccinate + NADPH + H+ (R01899, EC 1.1.1.42). Catalysed by isocitrate dehydrogenase: Tpau_2261.
* Oxalosuccinate <=> 2-Oxoglutarate. Oxalosuccinate <=> 2-Oxoglutarate + CO2 (R00268, EC 1.1.1.42). Catalysed by isocitrate dehydrogenase: Tpau_2261.
* (S)-Malate <=> Oxaloacetate. (S)-Malate + Quinone <=> Oxaloacetate + Hydroquinone (R00361, EC 1.1.5.4). Catalysed by malate dehydrogenase (quinone): Tpau_1698.
* (S)-Malate <=> Fumarate. (S)-Malate <=> Fumarate + H2O (R01082, EC 4.2.1.2). Catalysed by fumarate hydratase, class I: Tpau_3124; fumarate hydratase, class II: Tpau_3120.
* D-Glucose 1-phosphate <=> alpha-D-Glucose 6-phosphate (R00959, EC 5.4.2.2). Catalysed by phosphoglucomutase: Tpau_3003.
* alpha-D-Glucose 6-phosphate <=> beta-D-Glucose 6-phosphate (R02739, EC 5.3.1.9). Catalysed by glucose-6-phosphate isomerase: Tpau_3338.
* beta-D-Glucose 6-phosphate <=> D-Glucono-1,5-lactone 6-phosphate. beta-D-Glucose 6-phosphate + NADP+ <=> D-Glucono-1,5-lactone 6-phosphate + NADPH + H+ (R02736, EC 1.1.1.363, 1.1.1.49). Catalysed by glucose-6-phosphate 1-dehydrogenase: Tpau_2524, Tpau_4207.
* D-Glucono-1,5-lactone 6-phosphate <=> 6-Phospho-D-gluconate. D-Glucono-1,5-lactone 6-phosphate + H2O <=> 6-Phospho-D-gluconate (R02035, EC 3.1.1.31). Catalysed by 6-phosphogluconolactonase: Tpau_2526.
* 6-Phospho-D-gluconate <=> D-Ribulose 5-phosphate. 6-Phospho-D-gluconate + NADP+ <=> D-Ribulose 5-phosphate + CO2 + NADPH + H+ (R01528, EC 1.1.1.44). Catalysed by 6-phosphogluconate dehydrogenase: Tpau_0004, Tpau_1596.
* 6-Phospho-D-gluconate <=> D-Ribulose 5-phosphate. 6-Phospho-D-gluconate + NAD+ <=> D-Ribulose 5-phosphate + CO2 + NADH + H+ (R10221, EC 1.1.1.343). Catalysed by 6-phosphogluconate dehydrogenase: Tpau_0004, Tpau_1596.
* beta-D-Glucose 6-phosphate <=> D-Glucono-1,5-lactone 6-phosphate. beta-D-Glucose 6-phosphate + NAD+ <=> D-Glucono-1,5-lactone 6-phosphate + NADH + H+ (R10907, EC 1.1.1.363). Catalysed by glucose-6-phosphate 1-dehydrogenase: Tpau_2524, Tpau_4207.
* alpha-D-Glucose 6-phosphate <=> beta-D-Fructose 6-phosphate (R02740, EC 5.3.1.9). Catalysed by glucose-6-phosphate isomerase: Tpau_3338.
* alpha-D-Glucose 6-phosphate <=> D-Fructose 6-phosphate (R13199, EC 5.3.1.9). Catalysed by glucose-6-phosphate isomerase: Tpau_3338.
* D-Glucose 1-phosphate <=> D-Glucose 6-phosphate (R08639, EC 5.4.2.2). Catalysed by phosphoglucomutase: Tpau_3003.
* D-Glucose 6-phosphate <=> D-Glucose. ATP + D-Glucose <=> ADP + D-Glucose 6-phosphate (R00299, EC 2.7.1.2). Catalysed by glucokinase: Tpau_2675.
* D-Gluconic acid <=> 6-Phospho-D-gluconate. ATP + D-Gluconic acid <=> ADP + 6-Phospho-D-gluconate (R01737, EC 2.7.1.12). Catalysed by gluconokinase: Tpau_2124.
* D-Glucose 6-phosphate <=> D-Fructose 6-phosphate (R00771, EC 5.3.1.9). Catalysed by glucose-6-phosphate isomerase: Tpau_3338.
* D-Glucose 6-phosphate <=> 1D-myo-Inositol 3-phosphate (R07324, EC 5.5.1.4). Catalysed by myo-inositol-1-phosphate synthase: Tpau_4195.
* 1D-myo-Inositol 3-phosphate <=> myo-Inositol. 1D-myo-Inositol 3-phosphate + H2O <=> myo-Inositol + Orthophosphate (R01187, EC 3.1.3.25). Catalysed by myo-inositol-1(or 4)-monophosphatase: Tpau_1880, Tpau_2040.
* myo-Inositol <=> 2,4,6/3,5-Pentahydroxycyclohexanone. myo-Inositol + NAD+ <=> 2,4,6/3,5-Pentahydroxycyclohexanone + NADH + H+ (R01183, EC 1.1.1.18). Catalysed by myo-inositol 2-dehydrogenase / D-chiro-inositol 1-dehydrogenase: Tpau_1361.
* Starch <=> D-Glucose 1-phosphate. Starch + Orthophosphate <=> Amylose + D-Glucose 1-phosphate (R02111, EC 2.4.1.1). Catalysed by glycogen phosphorylase: Tpau_3064.
* alpha,alpha-Trehalose <=> D-Glucose. alpha,alpha-Trehalose + H2O <=> 2 D-Glucose (R00010, EC 3.2.1.28). Catalysed by alpha,alpha-trehalase: Tpau_2783.
* L-Homoserine <=> O-Succinyl-L-homoserine. Succinyl-CoA + L-Homoserine <=> CoA + O-Succinyl-L-homoserine (R01777, EC 2.3.1.46). Catalysed by homoserine O-acetyltransferase/O-succinyltransferase: Tpau_0944.
* O-Succinyl-L-homoserine <=> Succinate + L-Cystathionine. O-Succinyl-L-homoserine + L-Cysteine <=> L-Cystathionine + Succinate (R03260, EC 2.5.1.48). Catalysed by cystathionine gamma-synthase: Tpau_3151.
* Succinate <=> Succinyl-CoA. ATP + Succinate + CoA <=> ADP + Orthophosphate + Succinyl-CoA (R00405, EC 6.2.1.5). Catalysed by succinyl-CoA synthetase alpha subunit: Tpau_3310; succinyl-CoA synthetase beta subunit: Tpau_3311.
* Succinate <=> Fumarate. Quinone + Succinate <=> Hydroquinone + Fumarate (R02164, EC 1.3.5.1). Catalysed by succinate dehydrogenase flavoprotein subunit: Tpau_0965; succinate dehydrogenase iron-sulfur subunit: Tpau_0964; succinate dehydrogenase cytochrome b subunit: Tpau_0967; succinate dehydrogenase membrane anchor subunit: Tpau_0966.
* L-Threonine <=> Glycine. L-Threonine <=> Glycine + Acetaldehyde (R00751, EC 4.1.2.48). Catalysed by threonine aldolase: Tpau_0921.
* L-Threonine <=> 2-Oxobutanoate. L-Threonine <=> 2-Oxobutanoate + Ammonia (R00996, EC 4.3.1.19). Catalysed by threonine dehydratase: Tpau_1991.
* Penicillin <=> Penicilloic acid. Penicillin + H2O <=> Penicilloic acid (R06363, EC 3.5.2.6). Catalysed by beta-lactamase class A: Tpau_3972.
* Fe-coproporphyrin III <=> Coproporphyrin III. Fe-coproporphyrin III + 2 H+ <=> Coproporphyrin III + Fe2+ (R11329, EC 4.99.1.9). Catalysed by protoporphyrin/coproporphyrin ferrochelatase: Tpau_2083.
* Aminofructose 6-phosphate <=> Iminoerythrose 4-phosphate. Aminofructose 6-phosphate + D-Ribose 5-phosphate <=> Iminoerythrose 4-phosphate + Sedoheptulose 7-phosphate (R06590, EC 2.2.1.1). Catalysed by transketolase: Tpau_2522, Tpau_3949, Tpau_3950.
* AMP <=> ADP. ATP + AMP <=> 2 ADP (R00127, EC 2.7.4.3). Catalysed by adenylate kinase: Tpau_3396.
* IMP <=> 1-(5'-Phosphoribosyl)-5-formamido-4-imidazolecarboxamide. IMP + H2O <=> 1-(5'-Phosphoribosyl)-5-formamido-4-imidazolecarboxamide (R01127, EC 3.5.4.10). Catalysed by phosphoribosylaminoimidazolecarboxamide formyltransferase / IMP cyclohydrolase: Tpau_3304.
* IMP <=> Xanthosine 5'-phosphate. IMP + NAD+ + H2O <=> Xanthosine 5'-phosphate + NADH + H+ (R01130, EC 1.1.1.205). Catalysed by IMP dehydrogenase: Tpau_0906, Tpau_0907.
* Xanthosine 5'-phosphate <=> Xanthine. Xanthosine 5'-phosphate + Diphosphate <=> Xanthine + 5-Phospho-alpha-D-ribose 1-diphosphate (R02142, EC 2.4.2.8). Catalysed by hypoxanthine phosphoribosyltransferase: Tpau_0556.
* Xanthosine 5'-phosphate <=> Xanthosine. Xanthosine 5'-phosphate + H2O <=> Xanthosine + Orthophosphate (R02719, EC 3.1.3.5). Catalysed by 5'-nucleotidase: Tpau_2145; 5'-nucleotidase: Tpau_0544.
* Xanthosine <=> Xanthine. Xanthosine + H2O <=> Xanthine + D-Ribose (R02143, EC 3.2.2.1). Catalysed by purine nucleosidase: Tpau_2122.
* Xanthosine <=> Xanthine. Xanthosine + Orthophosphate <=> Xanthine + alpha-D-Ribose 1-phosphate (R02297, EC 2.4.2.1). Catalysed by purine-nucleoside phosphorylase: Tpau_0983.
* L-Asparagine <=> L-Aspartate. L-Asparagine + H2O <=> L-Aspartate + Ammonia (R00485, EC 3.5.1.1). Catalysed by L-asparaginase: Tpau_2631.
* Sulfate <=> Adenylyl sulfate. ATP + Sulfate <=> Diphosphate + Adenylyl sulfate (R00529, EC 2.7.7.4). Catalysed by bifunctional enzyme CysN/CysC: Tpau_3334, Tpau_3593; sulfate adenylyltransferase subunit 1: Tpau_2774; sulfate adenylyltransferase subunit 2: Tpau_2773, Tpau_3333, Tpau_3594.
* L-Asparagine <=> L-Aspartate. ATP + L-Aspartate + L-Glutamine + H2O <=> AMP + Diphosphate + L-Asparagine + L-Glutamate (R00578, EC 6.3.5.4). Catalysed by asparagine synthase (glutamine-hydrolysing): Tpau_1536.
* Ethanol <=> Acetaldehyde. Ethanol + NADP+ <=> Acetaldehyde + NADPH + H+ (R00746, EC 1.1.1.2). Catalysed by alcohol dehydrogenase (NADP+): Tpau_2018.
* Ethanol <=> Acetaldehyde. Ethanol + NAD+ <=> Acetaldehyde + NADH + H+ (R00754, EC 1.1.1.1). Catalysed by S-(hydroxymethyl)glutathione dehydrogenase / alcohol dehydrogenase: Tpau_2883.
* 5-Phosphoribosylamine <=> 5-Phospho-alpha-D-ribose 1-diphosphate. 5-Phosphoribosylamine + Diphosphate + L-Glutamate <=> L-Glutamine + 5-Phospho-alpha-D-ribose 1-diphosphate + H2O (R01072, EC 2.4.2.14). Catalysed by amidophosphoribosyltransferase: Tpau_3576.
* L-Leucine <=> 4-Methyl-2-oxopentanoate. L-Leucine + 2-Oxoglutarate <=> 4-Methyl-2-oxopentanoate + L-Glutamate (R01090, EC 2.6.1.42). Catalysed by branched-chain amino acid aminotransferase: Tpau_1524.
* Butanoyl-CoA <=> Crotonoyl-CoA. Butanoyl-CoA + FAD <=> FADH2 + Crotonoyl-CoA (R01175, EC 1.3.3.6, 1.3.8.7). Catalysed by acyl-CoA oxidase: Tpau_0678; acyl-CoA dehydrogenase: Tpau_1860, Tpau_2682, Tpau_2827, Tpau_3029, Tpau_4117.
* alpha-D-Glucose <=> beta-D-Glucose (R01602, EC 5.1.3.3). Catalysed by aldose 1-epimerase: Tpau_0854.
* beta-D-Glucose <=> beta-D-Glucose 6-phosphate. ATP + beta-D-Glucose <=> ADP + beta-D-Glucose 6-phosphate (R01600, EC 2.7.1.2). Catalysed by glucokinase: Tpau_2675.
* beta-D-Glucose <=> beta-D-Glucose 6-phosphate. Polyphosphate + beta-D-Glucose <=> Polyphosphate + beta-D-Glucose 6-phosphate (R02187, EC 2.7.1.63). Catalysed by polyphosphate glucokinase: Tpau_1879.
* Apo-[acyl-carrier protein] <=> Acyl-carrier protein. CoA + Apo-[acyl-carrier protein] <=> Adenosine 3',5'-bisphosphate + Acyl-carrier protein (R01625, EC 2.7.8.7). Catalysed by holo-[acyl-carrier protein] synthase: Tpau_1316; enterobactin synthetase component D / holo-[acyl-carrier protein] synthase: Tpau_1726.
* alpha-D-Glucose <=> alpha-D-Glucose 6-phosphate. ATP + alpha-D-Glucose <=> ADP + alpha-D-Glucose 6-phosphate (R01786, EC 2.7.1.2). Catalysed by glucokinase: Tpau_2675.
* (S)-3-Hydroxybutanoyl-CoA <=> Acetoacetyl-CoA. (S)-3-Hydroxybutanoyl-CoA + NAD+ <=> Acetoacetyl-CoA + NADH + H+ (R01975, EC 1.1.1.35). Catalysed by 3-hydroxyacyl-CoA dehydrogenase / enoyl-CoA hydratase / 3-hydroxybutyryl-CoA epimerase: Tpau_0342, Tpau_4183.
* alpha-D-Glucose <=> alpha-D-Glucose 6-phosphate. Polyphosphate + alpha-D-Glucose <=> Polyphosphate + alpha-D-Glucose 6-phosphate (R02189, EC 2.7.1.63). Catalysed by polyphosphate glucokinase: Tpau_1879.
* N-Acetylornithine <=> N-Acetyl-L-glutamate 5-semialdehyde. N-Acetylornithine + 2-Oxoglutarate <=> N-Acetyl-L-glutamate 5-semialdehyde + L-Glutamate (R02283, EC 2.6.1.11). Catalysed by acetylornithine/N-succinyldiaminopimelate aminotransferase: Tpau_2400.
* Prunasin <=> Mandelonitrile. Prunasin + H2O <=> Mandelonitrile + D-Glucose (R02558, EC 3.2.1.21). Catalysed by beta-glucosidase: Tpau_1481.
* Long-chain acyl-CoA <=> Long-chain alcohol. Long-chain acyl-CoA + 2 NADPH + 2 H+ <=> Long-chain alcohol + 2 NADP+ + CoA (R10104, EC 1.2.1.84). Catalysed by alcohol-forming fatty acyl-CoA reductase: Tpau_1104, Tpau_3608.
* Long-chain alcohol <=> Wax ester. Long-chain acyl-CoA + Long-chain alcohol <=> CoA + Wax ester (R13459, EC 2.3.1.75). Catalysed by wax synthase / diacylglycerol O-acyltransferase: Tpau_0685, Tpau_1084, Tpau_1931.
* Prunasin <=> Amygdalin. Prunasin + D-Glucose <=> Amygdalin + H2O (R02985, EC 3.2.1.21). Catalysed by beta-glucosidase: Tpau_1481.
* (S)-3-Hydroxybutanoyl-CoA <=> Crotonoyl-CoA. (S)-3-Hydroxybutanoyl-CoA <=> Crotonoyl-CoA + H2O (R03026, EC 4.2.1.17). Catalysed by enoyl-CoA hydratase: Tpau_2936; 3-hydroxyacyl-CoA dehydrogenase / enoyl-CoA hydratase / 3-hydroxybutyryl-CoA epimerase: Tpau_0342, Tpau_4183.
* (S)-2-Methylbutanoyl-CoA <=> 2-Methylbut-2-enoyl-CoA. (S)-2-Methylbutanoyl-CoA + Acceptor <=> 2-Methylbut-2-enoyl-CoA + Reduced acceptor (R03172, EC 1.3.8.5, 1.3.8.7). Catalysed by acyl-CoA dehydrogenase: Tpau_1860, Tpau_2682, Tpau_2827, Tpau_3029, Tpau_4117; short-chain 2-methylacyl-CoA dehydrogenase: Tpau_3319.
* 5-Phosphoribosylamine <=> 5'-Phosphoribosylglycinamide. ATP + 5-Phosphoribosylamine + Glycine <=> ADP + Orthophosphate + 5'-Phosphoribosylglycinamide (R04144, EC 6.3.4.13). Catalysed by phosphoribosylamine---glycine ligase: Tpau_3626.
* 5'-Phosphoribosylglycinamide <=> 5'-Phosphoribosyl-N-formylglycinamide. 10-Formyltetrahydrofolate + 5'-Phosphoribosylglycinamide <=> Tetrahydrofolate + 5'-Phosphoribosyl-N-formylglycinamide (R04325, EC 2.1.2.2). Catalysed by phosphoribosylglycinamide formyltransferase 1: Tpau_3305.
* 5'-Phosphoribosyl-N-formylglycinamide <=> 2-(Formamido)-N1-(5'-phosphoribosyl)acetamidine. ATP + 5'-Phosphoribosyl-N-formylglycinamide + L-Glutamine + H2O <=> ADP + Orthophosphate + 2-(Formamido)-N1-(5'-phosphoribosyl)acetamidine + L-Glutamate (R04463, EC 6.3.5.3). Catalysed by phosphoribosylformylglycinamidine synthase subunit PurS: Tpau_3614; phosphoribosylformylglycinamidine synthase subunit PurQ / glutaminase: Tpau_3613; phosphoribosylformylglycinamidine synthase subunit PurL: Tpau_3592.
* 2-(Formamido)-N1-(5'-phosphoribosyl)acetamidine <=> Aminoimidazole ribotide. ATP + 2-(Formamido)-N1-(5'-phosphoribosyl)acetamidine <=> ADP + Orthophosphate + Aminoimidazole ribotide (R04208, EC 6.3.3.1). Catalysed by phosphoribosylformylglycinamidine cyclo-ligase: Tpau_3575.
* Aminoimidazole ribotide <=> 5-Carboxyamino-1-(5-phospho-D-ribosyl)imidazole. ATP + Aminoimidazole ribotide + HCO3- <=> ADP + Orthophosphate + 5-Carboxyamino-1-(5-phospho-D-ribosyl)imidazole (R07404, EC 6.3.4.18). Catalysed by 5-(carboxyamino)imidazole ribonucleotide synthase: Tpau_1049.
* 5-Carboxyamino-1-(5-phospho-D-ribosyl)imidazole <=> 1-(5-Phospho-D-ribosyl)-5-amino-4-imidazolecarboxylate (R07405, EC 5.4.99.18). Catalysed by 5-(carboxyamino)imidazole ribonucleotide mutase: Tpau_1050.
* 1-(5-Phospho-D-ribosyl)-5-amino-4-imidazolecarboxylate <=> 1-(5'-Phosphoribosyl)-5-amino-4-(N-succinocarboxamide)-imidazole. ATP + 1-(5-Phospho-D-ribosyl)-5-amino-4-imidazolecarboxylate + L-Aspartate <=> ADP + Orthophosphate + 1-(5'-Phosphoribosyl)-5-amino-4-(N-succinocarboxamide)-imidazole (R04591, EC 6.3.2.6). Catalysed by phosphoribosylaminoimidazole-succinocarboxamide synthase: Tpau_3622.
* 1-(5'-Phosphoribosyl)-5-amino-4-(N-succinocarboxamide)-imidazole <=> 1-(5'-Phosphoribosyl)-5-amino-4-imidazolecarboxamide. 1-(5'-Phosphoribosyl)-5-amino-4-(N-succinocarboxamide)-imidazole <=> Fumarate + 1-(5'-Phosphoribosyl)-5-amino-4-imidazolecarboxamide (R04559, EC 4.3.2.2). Catalysed by adenylosuccinate lyase: Tpau_3624.
* 1-(5'-Phosphoribosyl)-5-amino-4-imidazolecarboxamide <=> 1-(5'-Phosphoribosyl)-5-formamido-4-imidazolecarboxamide. 10-Formyltetrahydrofolate + 1-(5'-Phosphoribosyl)-5-amino-4-imidazolecarboxamide <=> Tetrahydrofolate + 1-(5'-Phosphoribosyl)-5-formamido-4-imidazolecarboxamide (R04560, EC 2.1.2.3). Catalysed by phosphoribosylaminoimidazolecarboxamide formyltransferase / IMP cyclohydrolase: Tpau_3304.
* 5'-Phosphoribosylglycinamide <=> 5'-Phosphoribosyl-N-formylglycinamide. Formate + ATP + 5'-Phosphoribosylglycinamide <=> ADP + Orthophosphate + 5'-Phosphoribosyl-N-formylglycinamide (R06974, EC 6.3.1.21). Catalysed by phosphoribosylglycinamide formyltransferase 2: Tpau_0527.
* (2S,3S)-3-Hydroxy-2-methylbutanoyl-CoA <=> 2-Methylacetoacetyl-CoA. (2S,3S)-3-Hydroxy-2-methylbutanoyl-CoA + NAD+ <=> 2-Methylacetoacetyl-CoA + NADH + H+ (R04203, EC 1.1.1.35). Catalysed by 3-hydroxyacyl-CoA dehydrogenase / enoyl-CoA hydratase / 3-hydroxybutyryl-CoA epimerase: Tpau_0342, Tpau_4183.
* (2S,3S)-3-Hydroxy-2-methylbutanoyl-CoA <=> 2-Methylbut-2-enoyl-CoA. (2S,3S)-3-Hydroxy-2-methylbutanoyl-CoA <=> 2-Methylbut-2-enoyl-CoA + H2O (R04204, EC 4.2.1.17). Catalysed by enoyl-CoA hydratase: Tpau_2936; 3-hydroxyacyl-CoA dehydrogenase / enoyl-CoA hydratase / 3-hydroxybutyryl-CoA epimerase: Tpau_0342, Tpau_4183.
* 2-Octaprenyl-6-methoxy-1,4-benzoquinone <=> 2-Octaprenyl-3-methyl-6-methoxy-1,4-benzoquinone. 2-Octaprenyl-6-methoxy-1,4-benzoquinone + S-Adenosyl-L-methionine <=> 2-Octaprenyl-3-methyl-6-methoxy-1,4-benzoquinone + S-Adenosyl-L-homocysteine (R04990). Catalysed by demethylmenaquinone methyltransferase / 2-methoxy-6-polyprenyl-1,4-benzoquinol methylase: Tpau_0732.
* Butanoyl-CoA <=> Crotonoyl-CoA. Butanoyl-CoA + NADP+ <=> Crotonoyl-CoA + NADPH + H+ (R09738, EC 1.3.1.86). Catalysed by crotonyl-CoA reductase: Tpau_3474.
* Very-long-chain acyl-CoA <=> Very-long-chain alpha-carboxyacyl-CoA. ATP + Very-long-chain acyl-CoA + HCO3- <=> ADP + Orthophosphate + Very-long-chain alpha-carboxyacyl-CoA (R13256, EC 6.4.1.-). Catalysed by acetyl-CoA/propionyl-CoA/long-chain acyl-CoA carboxylase, biotin carboxylase, biotin carboxyl carrier protein: Tpau_1031; propionyl-CoA/long-chain acyl-CoA carboxylase carboxyl transferase subunit: Tpau_1043; acyl-CoA carboxylase epsilon subunit: Tpau_1042.
* Bilirubin <=> Biliverdin. Bilirubin + Oxidised coenzyme F420-(gamma-Glu)n <=> Biliverdin + Reduced coenzyme F420-(gamma-Glu)n (R12481, EC 1.3.98.-). Catalysed by F420H(2)-dependent biliverdin reductase: Tpau_2176.
* Links Long-chain (3R)-3-hydroxyacyl-[acyl-carrier protein] and Long-chain trans-2-enoyl-[acyl-carrier protein]. Long-chain (3R)-3-hydroxyacyl-[acyl-carrier protein] <=> Long-chain trans-2-enoyl-[acyl-carrier protein] + H2O (R13260, EC 4.2.1.-). Catalysed by meromycolic acid (3R)-3-hydroxyacyl-[acyl-carrier protein] dehydratase HadB: Tpau_0739.
* Links Very-long-chain (3R)-3-hydroxyacyl-[acyl-carrier protein] and Very-long-chain 3-oxoacyl-[acyl-carrier protein]. Very-long-chain (3R)-3-hydroxyacyl-[acyl-carrier protein] + NADP+ <=> Very-long-chain 3-oxoacyl-[acyl-carrier protein] + NADPH + H+ (R13263, EC 1.1.1.-). Catalysed by meromycolic acid 3-oxoacyl-[acyl-carrier protein] reductase: Tpau_2081.
* Links Very-long-chain (3R)-3-hydroxyacyl-[acyl-carrier protein] and Very-long-chain trans-2-enoyl-[acyl-carrier protein]. Very-long-chain (3R)-3-hydroxyacyl-[acyl-carrier protein] <=> Very-long-chain trans-2-enoyl-[acyl-carrier protein] + H2O (R13264, EC 4.2.1.-). Catalysed by meromycolic acid (3R)-3-hydroxyacyl-[acyl-carrier protein] dehydratase HadB: Tpau_0739.
* Links Very-long-chain acyl-[acyl-carrier protein] and Very-long-chain trans-2-enoyl-[acyl-carrier protein]. Very-long-chain acyl-[acyl-carrier protein] + NAD+ <=> Very-long-chain trans-2-enoyl-[acyl-carrier protein] + NADH + H+ (R13265, EC 1.3.1.118). Catalysed by meromycolic acid enoyl-[acyl-carrier protein] reductase: Tpau_2082.
* Meromycolic acid <=> Meromycoloyl-[acp Pks13]. ATP + Meromycolic acid + Acyl-carrier protein <=> AMP + Diphosphate + Meromycoloyl-[acp Pks13] (R13274, EC 6.2.1.-). Catalysed by fatty acyl-AMP ligase FadD32: Tpau_0174.
* Trehalose monomycolate <=> Trehalose dimycolate + alpha,alpha-Trehalose. 2 Trehalose monomycolate <=> alpha,alpha-Trehalose + Trehalose dimycolate (R13277, EC 2.3.1.122). Catalysed by diacylglycerol O-acyltransferase / trehalose O-mycolyltransferase / mycolyltransferase Ag85: Tpau_0179, Tpau_0180.
* UDP-glucose <=> D-Glucose 1-phosphate. UTP + D-Glucose 1-phosphate <=> Diphosphate + UDP-glucose (R00289, EC 2.7.7.9). Catalysed by UTP--glucose-1-phosphate uridylyltransferase: Tpau_3268.
* UDP-glucose <=> Amylose. UDP-glucose + Amylose <=> UDP + Amylose (R00292, EC 2.4.1.11). Catalysed by glycogen synthase: Tpau_2920.
* D-Fructose <=> D-Fructose 6-phosphate. ATP + D-Fructose <=> ADP + D-Fructose 6-phosphate (R00760, EC 2.7.1.4). Catalysed by fructokinase: Tpau_0525.
* Sucrose <=> D-Fructose. Sucrose + H2O <=> D-Fructose + D-Glucose (R00801, EC 3.2.1.20). Catalysed by alpha-glucosidase: Tpau_1390.
* UDP-glucose <=> alpha,alpha'-Trehalose 6-phosphate. UDP-glucose + alpha-D-Glucose 6-phosphate <=> UDP + alpha,alpha'-Trehalose 6-phosphate (R02737, EC 2.4.1.15). Catalysed by trehalose 6-phosphate synthase: Tpau_3642.
* alpha,alpha'-Trehalose 6-phosphate <=> alpha,alpha-Trehalose. alpha,alpha'-Trehalose 6-phosphate + H2O <=> alpha,alpha-Trehalose + Orthophosphate (R02778, EC 3.1.3.12). Catalysed by trehalose 6-phosphate phosphatase: Tpau_3643.
* Prephytoene diphosphate <=> all-trans-Phytoene + Diphosphate (R07270, EC 2.5.1.32). Catalysed by 15-cis-phytoene synthase: Tpau_0472.
* Enzyme N6-(dihydrolipoyl)lysine + NAD+ <=> Enzyme N6-(lipoyl)lysine + NADH + H+ (R07618, EC 1.8.1.4). Catalysed by dihydrolipoyl dehydrogenase: Tpau_3674.
* Long-chain acyl-[acyl-carrier protein] + NAD+ <=> Long-chain trans-2-enoyl-[acyl-carrier protein] + NADH + H+ (R13261, EC 1.3.1.118). Catalysed by meromycolic acid enoyl-[acyl-carrier protein] reductase: Tpau_2082.

[Other genes on the map]
* Tpau_1749: L-lysine 6-monooxygenase (NADPH) [K10531; EC 1.14.13.195, 1.14.13.196]
* Tpau_3691: L-lysine 6-monooxygenase (NADPH) [K10531; EC 1.14.13.195, 1.14.13.196]
* Tpau_2193: 3-oxoacyl-(acyl-carrier-protein) synthase III [K11608; EC 2.3.1.301]
* Tpau_0175: polyketide synthase 13 [K12437]
* Tpau_3777: Pyoverdine biosynthesis protein [K22952; EC 4.1.99.24]

[Modules complete in this genome]
* Valine/isoleucine biosynthesis, pyruvate => valine / 2-oxobutanoate => isoleucine (M00019)
* Shikimate pathway, phosphoenolpyruvate + erythrose-4P => chorismate (M00022)
* Histidine biosynthesis, PRPP => histidine (M00026)
* Threonine biosynthesis, aspartate => homoserine => threonine (M00018)
* Lycopene biosynthesis, geranylgeranyl-PP => lycopene (M00097)
* Leucine biosynthesis, 2-oxoisovalerate => 2-oxoisocaproate (M00432)
* Siroheme biosynthesis, glutamyl-tRNA => siroheme (M00846)
* dTDP-L-Rha biosynthesis, Glc-1P => dTDP-L-Rha (M00793)
